978_or_mb1_mdr_rdr_dp_mb2_lib_bz_fix (JorgeAEP/JorgeEspejel_MasterThesis): Fatty Acid Metabolism
Organism: an organism or community that the file does not name
76 reactions and 18 genes.
The model file names no subsystems; reactions are grouped by the subsystem or pathway that their identifiers have in BiGG, VMH, KEGG or MetaCyc, so a group may be only a fragment of its pathway.

reaction | equation | compartment | EC | gene rule | PMID
3R 3 Hydroxypentanoyl CoA reductase | 3-Hydroxypentoyl-CoA + NADP+ → 3 Oxopentanoyl CoA + H+ + NADPH | cytosol | - | JMOCGI_04797 | -
3 Oxopentanoyl CoA thiolase | 3 Oxopentanoyl CoA + CoA → Acetyl-CoA + Propanoyl-CoA | cytosol | - | - | -
Fatty acid synthase  n C80   lumped reaction | Acetyl-CoA + 8 H+ + 3 Malonyl CoA + 6 NADPH → 3 CO2 + 4 CoA + 2 H2O + 6 NADP+ + Octanoate (n-C8:0) | cytosol | 2.3.1.85 | JMOCGI_04804 or (JMOCGI_00228 and JMOCGI_00247 and JMOCGI_04804) | -
Fatty acid synthase  n C100 | 3 H+ + Malonyl CoA + 2 NADPH + Octanoate (n-C8:0) → CO2 + CoA + Decanoate (n-C10:0) + H2O + 2 NADP+ | cytosol | 2.3.1.85 | JMOCGI_04804 or (JMOCGI_00228 and JMOCGI_00247 and JMOCGI_04804) | -
Fatty acid synthase  n C120 | Decanoate (n-C10:0) + 3 H+ + Malonyl CoA + 2 NADPH → CO2 + CoA + Dodecanoate (n-C12:0) + H2O + 2 NADP+ | cytosol | 2.3.1.85 | JMOCGI_04804 or (JMOCGI_00228 and JMOCGI_00247 and JMOCGI_04804) | -
Fatty acid synthase  n C140 | Dodecanoate (n-C12:0) + 3 H+ + Malonyl CoA + 2 NADPH → CO2 + CoA + H2O + 2 NADP+ + Tetradecanoate (n-C14:0) | cytosol | 2.3.1.85 | JMOCGI_00681 or JMOCGI_04804 or (JMOCGI_00228 and JMOCGI_00247 and JMOCGI_04804) | -
Fatty acid oxidation (tetradecanoate) | ATP + 7 CoA + 6 FAD + 6 H2O + 6 NAD+ + Tetradecanoate (n-C14:0) → 7 Acetyl-CoA + AMP + 6 FADH2 + 6 H+ + 6 NADH + Diphosphate | cytosol | - | JMOCGI_00939 and JMOCGI_01415 and JMOCGI_01923 and JMOCGI_02469 and JMOCGI_02470 | -
Fatty acid synthase  n C160 | 3 H+ + Malonyl CoA + 2 NADPH + Tetradecanoate (n-C14:0) → CO2 + CoA + H2O + Hexadecanoate (n-C16:0) + 2 NADP+ | cytosol | 2.3.1.85 | JMOCGI_04804 or (JMOCGI_00228 and JMOCGI_00247 and JMOCGI_04804) | -
Fatty acid oxidation (n-C16:0) | ATP + 8 CoA + 7 FAD + 7 H2O + Hexadecanoate (n-C16:0) + 7 NAD+ → 8 Acetyl-CoA + AMP + 7 FADH2 + 7 H+ + 7 NADH + Diphosphate | cytosol | - | JMOCGI_00939 and JMOCGI_01415 and JMOCGI_01923 and JMOCGI_02469 and JMOCGI_02470 | -
Fatty acid synthase  n C180 | 3 H+ + Hexadecanoate (n-C16:0) + Malonyl CoA + 2 NADPH → CO2 + CoA + H2O + 2 NADP+ + Octadecanoate (n-C18:0) | cytosol | 2.3.1.85 | JMOCGI_04804 or (JMOCGI_00228 and JMOCGI_00247 and JMOCGI_04804) | -
Fatty acid oxidation (octadecanoate) | ATP + 9 CoA + 8 FAD + 8 H2O + 8 NAD+ + Octadecanoate (n-C18:0) → 9 Acetyl-CoA + AMP + 8 FADH2 + 8 H+ + 8 NADH + Diphosphate | cytosol | - | JMOCGI_00939 and JMOCGI_01415 and JMOCGI_01923 and JMOCGI_02469 and JMOCGI_02470 | -
FAS200 | 3 H+ + Malonyl CoA + 2 NADPH + Octadecanoate (n-C18:0) → Arachidic acid + CO2 + CoA + H2O + 2 NADP+ | cytosol | - | JMOCGI_00228 and JMOCGI_00247 and JMOCGI_04804 | -
Fatty acid synthase  n C181 | 4 H+ + Hexadecanoate (n-C16:0) + Malonyl CoA + 3 NADPH + O2 → CO2 + CoA + 3 H2O + 3 NADP+ + Octadecenoate (n-C18:1) | cytosol | - | JMOCGI_00228 and JMOCGI_00247 and JMOCGI_04804 | -
FAO10 | ATP + 9 CoA + 7 FAD + 8 H2O + 8 NAD+ + Octadecenoate (n-C18:1) → 9 Acetyl-CoA + AMP + 7 FADH2 + 8 H+ + 8 NADH + Diphosphate | cytosol | - | JMOCGI_00939 and JMOCGI_01415 and JMOCGI_01923 and JMOCGI_02469 and JMOCGI_02470 | -
Fatty acid synthase  n C161 | 4 H+ + Malonyl CoA + 3 NADPH + O2 + Tetradecanoate (n-C14:0) → CO2 + CoA + 3 H2O + Hexadecenoate (n-C16:1) + 3 NADP+ | cytosol | - | JMOCGI_00228 and JMOCGI_00247 and JMOCGI_04804 | -
FAO11 | ATP + 8 CoA + 6 FAD + 7 H2O + Hexadecenoate (n-C16:1) + 7 NAD+ → 8 Acetyl-CoA + AMP + 6 FADH2 + 7 H+ + 7 NADH + Diphosphate | cytosol | - | JMOCGI_00939 and JMOCGI_01415 and JMOCGI_01923 and JMOCGI_02469 and JMOCGI_02470 | -
HDECH | 1-hexadecanoyl-sn-glycerol 3-phosphate + H2O ⇌ Glycerol 3-phosphate + 3 H+ + Hexadecenoate (n-C16:1) | cytosol | - | - | -
Palmitoyl CoA desaturase  n C160CoA   n C161CoA | H+ + NADPH + O2 + Palmitoyl-CoA (n-C16:0CoA) → 2 H2O + Hexadecenoyl-CoA (n-C16:1CoA) + NADP+ | cytosol | 1.14.19.1 | JMOCGI_03814 | -
Acyl CoA dehydrogenase  cis hexadec 9 enoyl CoA | FAD + Hexadecenoyl-CoA (n-C16:1CoA) ⇌ FADH2 + (E)-hexadec-2-enoyl-CoA | cytosol | - | - | -
3 hydroxyacyl CoA dehydratase  3 hydroxy  9Z  hexadecenyl CoA | S 3 hydroxy 9Z hexadecenyl CoA ⇌ H2O + (E)-hexadec-2-enoyl-CoA | cytosol | - | JMOCGI_00917 or JMOCGI_04797 | -
Stearoyl CoA desaturase  n C180CoA   n C181CoA | H+ + NADPH + O2 + Stearoyl-CoA (n-C18:0CoA) → 2 H2O + NADP+ + Octadecenoyl-CoA (n-C18:1CoA) | cytosol | 1.14.19.1 | JMOCGI_03814 | -
Acyl CoA dehydrogenase  acyl CoA dehydrogenase  oleicyl CoA   C181d9 | FAD + Octadecenoyl-CoA (n-C18:1CoA) ⇌ FADH2 + Trans cis octadeca 2 9 dienoyl CoA | cytosol | - | - | -
3 hydroxyacyl CoA dehydratase  3 hydroxy  9Z  octadecenyl CoA | S 3 hydroxy 9Z octadecenyl CoA ⇌ H2O + Trans cis octadeca 2 9 dienoyl CoA | cytosol | - | JMOCGI_00917 or JMOCGI_04797 | -
3 hydroxyacyl CoA dehydratase  3 hydroxyheptanoyl CoA | H2O + Hep 2 enoyl CoA ⇌ 3 Hydroxyheptanoyl CoA | cytosol | - | JMOCGI_00917 or JMOCGI_04797 | -
3 hydroxyacyl CoA dehydrogenase   3 oxoheptaryl CoA | 3 Hydroxyheptanoyl CoA + NAD+ → 3 oxoheptanoyl CoA + H+ + NADH | cytosol | - | JMOCGI_03686 or JMOCGI_04797 | -
3 hydroxyacyl CoA dehydratase  3 hydroxynonanoyl CoA | H2O + Nona 2 enoyl CoA ⇌ 3 Hydroxynonanoyl CoA | cytosol | - | JMOCGI_00917 or JMOCGI_04797 | -
3 hydroxyacyl CoA dehydrogenase  3 oxononaryl CoA | 3 Hydroxynonanoyl CoA + NAD+ → 3 Oxononanoyl CoA + H+ + NADH | cytosol | - | JMOCGI_03686 or JMOCGI_04797 | -
3 hydroxyacyl CoA dehydratase  3 hydroxyphenyldecanoyl CoA | H2O + Phenyl deca 2 enoyl CoA ⇌ 3 Hydroxyphenyldecanoyl CoA | cytosol | - | JMOCGI_00917 or JMOCGI_04797 | -
3 hydroxyacyl CoA dehydrogenase  3 oxophenydecanoyl CoA | 3 Hydroxyphenyldecanoyl CoA + NAD+ → 3 Oxophenyldecanoyl CoA + H+ + NADH | cytosol | - | JMOCGI_04797 | -
3 hydroxyacyl CoA dehydratase  3 hydroxyphenylnonanoyl CoA | H2O + Phenyl nona 2 enoyl CoA ⇌ 3 Hydroxyphenylnonanoyl CoA | cytosol | - | JMOCGI_00917 or JMOCGI_04797 | -
3 hydroxyacyl CoA dehydrogenase  3 oxophenynonanoyl CoA | 3 Hydroxyphenylnonanoyl CoA + NAD+ → 3 Oxophenylnonanoyl CoA + H+ + NADH | cytosol | - | JMOCGI_04797 | -
3 hydroxyacyl CoA dehydratase  3 hydroxyphenyloctanoyl CoA | H2O + Phenyl octa 2 enoyl CoA ⇌ 3 Hydroxyphenyloctanoyl CoA | cytosol | - | JMOCGI_00917 or JMOCGI_04797 | -
3 hydroxyacyl CoA dehydrogenase  3 oxophenyoctanoyl CoA | 3 Hydroxyphenyloctanoyl CoA + NAD+ → 3 Oxophenyloctanoyl CoA + H+ + NADH | cytosol | - | JMOCGI_04797 | -
3 hydroxyacyl CoA dehydratase  3 hydroxyphenylheptanoyl CoA | H2O + Phenyl hepta 2 enoyl CoA ⇌ 3 Hydroxyphenylheptanoyl CoA | cytosol | - | JMOCGI_00917 or JMOCGI_04797 | -
3 hydroxyacyl CoA dehydrogenase  3 oxophenyheptanoyl CoA | 3 Hydroxyphenylheptanoyl CoA + NAD+ → 3 Oxophenylheptanoyl CoA + H+ + NADH | cytosol | - | JMOCGI_04797 | -
3 hydroxyacyl CoA dehydratase  3 hydroxyphenylhexanoyl CoA | H2O + Phenyl hexa 2 enoyl CoA ⇌ 3 Hydroxyphenylhexanoyl CoA | cytosol | - | JMOCGI_00917 or JMOCGI_04797 | -
3 hydroxyacyl CoA dehydrogenase  3 oxophenyhexanoyl CoA | 3 Hydroxyphenylhexanoyl CoA + NAD+ → 3 Oxophenylhexanoyl CoA + H+ + NADH | cytosol | - | JMOCGI_04797 | -
3 hydroxyacyl CoA dehydratase  3 hydroxyphenylpentanoyl CoA | H2O + Phenyl pent 2 enoyl CoA ⇌ 3 Hydroxyphenylpentanoyl CoA | cytosol | - | JMOCGI_00917 or JMOCGI_04797 | -
3 hydroxyacyl CoA dehydrogenase  3 oxophenypentanoyl CoA | 3 Hydroxyphenylpentanoyl CoA + NAD+ → 3 Oxophenylpentanoyl CoA + H+ + NADH | cytosol | - | JMOCGI_04797 | -
3 hydroxyacyl CoA dehydratase  3 hydroxyphenylbutyryl CoA | H2O + 4 Phenyl but 2 enoyl CoA ⇌ 3 Hydroxyphenylbutanoyl CoA | cytosol | - | JMOCGI_00917 or JMOCGI_04797 | -
3 hydroxyacyl CoA dehydrogenase  3 oxophenybutyryl CoA | 3 Hydroxyphenylbutanoyl CoA + NAD+ → 3 Oxophenylbutanoyl CoA + H+ + NADH | cytosol | - | JMOCGI_04797 | -
3 hydroxyacyl CoA dehydratase  3 hydroxy 6 acetylthiohexanoyl CoA | 6 acetylthiohex 2 enoyl CoA + H2O ⇌ 3 Hydroxy 6 acetylthiohexanoyl CoA | cytosol | - | JMOCGI_00917 or JMOCGI_04797 | -
3 hydroxyacyl CoA dehydrogenase  3 oxo 6acetylthiohexanoyl CoA | 3 Hydroxy 6 acetylthiohexanoyl CoA + NAD+ → 3 Oxo 6 acetylthiohexanoyl CoA + H+ + NADH | cytosol | - | JMOCGI_03686 or JMOCGI_04797 | -
3 hydroxyacyl CoA dehydratase  3 hydroxy  7Z  tetradecenyl CoA | S 3 hydroxy 7Z tetradecenyl CoA ⇌ H2O + Trans cis tetradeca 2 7 dienoyl CoA | cytosol | - | JMOCGI_00917 or JMOCGI_04797 | -
Acyl CoA dehydrogenase  cis tetradec 7 enoyl CoA | FAD + Tetradecenoyl-CoA (n-C14:1CoA) ⇌ FADH2 + Trans cis tetradeca 2 7 dienoyl CoA | cytosol | - | - | -
3 hydroxyacyl CoA dehydratase  3 hydroxy  5Z  dodedecenyl CoA | S 3 hydroxy 5Z dodedecenyl CoA ⇌ Trans cis dodedeca 2 5 dienoyl CoA + H2O | cytosol | - | JMOCGI_00917 or JMOCGI_04797 | -
3 hydroxyacyl CoA dehydratase  3 hydroxy  7Z  hexadecenyl CoA | S 3 hydroxy 7Z hexadecenyl CoA ⇌ H2O + Trans cis hexadeca 2 7 dienoyl CoA | cytosol | - | JMOCGI_00917 or JMOCGI_04797 | -
Acyl CoA dehydrogenase  cis hexadec 7 enoyl CoA | FAD + Cis hexadec 7 enoyl CoA ⇌ FADH2 + Trans cis hexadeca 2 7 dienoyl CoA | cytosol | - | - | -
3 hydroxyacyl CoA dehydratase  3 hydroxy  5Z  tetradecenyl CoA | 3-hydroxy-(5Z)-dodecenoyl-CoA ⇌ H2O + Trans cis tetradeca 2 5 dienoyl CoA | cytosol | - | JMOCGI_00917 or JMOCGI_04797 | -
Acyl CoA dehydrogenase  cis tetradec 5 enoyl CoA | FAD + Cis tetradec 5 enoyl CoATetradecenoyl CoA n C141d5CoA ⇌ FADH2 + Trans cis tetradeca 2 5 dienoyl CoA | cytosol | - | - | -
3 hydroxyacyl CoA dehydratase  3 hydroxy  5Z 8Z  tetradec dienyl CoA | S 3 hydroxy 5Z 8Z tetradecedienyl CoA ⇌ H2O + Trans cis cis tetradec 2 5 8 trienoyl CoA | cytosol | - | JMOCGI_00917 or JMOCGI_04797 | -
3 hydroxyacyl CoA dehydratase  3 hydroxy  6Z  dodedecenyl CoA | S 3 hydroxy 6Z dodedecenyl CoA ⇌ Trans cis dodedec 2 6 dienoyl CoA + H2O | cytosol | - | JMOCGI_00917 or JMOCGI_04797 | -
3 hydroxyacyl CoA dehydratase  3 hydroxy  4Z  decenyl CoA | 3 Hydroxy 4Z decenoyl CoA ⇌ 2 trans 4 cis decadienoyl CoA + H2O | cytosol | - | JMOCGI_00917 or JMOCGI_04797 | -
2 4 dienoyl CoA reductase | 2 trans 4 cis decadienoyl CoA + H+ + NADPH → Trans-Dec-2-enoyl-CoA + NADP+ | cytosol | - | JMOCGI_03459 | -
3 hydroxyacyl CoA dehydrogenase  3 oxo  9Z  hexadecenyl CoA | S 3 hydroxy 9Z hexadecenyl CoA + NAD+ → 3 oxo 9Z hexadecenyl CoA + H+ + NADH | cytosol | - | JMOCGI_03686 or JMOCGI_04797 | -
Acetyl CoA C acyltransferase  cis tetradec 7 enoyl CoA | 3 oxo 9Z hexadecenyl CoA + CoA → Acetyl-CoA + Tetradecenoyl-CoA (n-C14:1CoA) | cytosol | - | - | -
3 hydroxyacyl CoA dehydrogenase  3 oxo  7Z  tetradecenyl CoA | S 3 hydroxy 7Z tetradecenyl CoA + NAD+ → 3 oxo 7Z tetradecenyl CoA + H+ + NADH | cytosol | - | JMOCGI_03686 or JMOCGI_04797 | -
3 hydroxyacyl CoA dehydrogenase  3 oxo  5Z  dodedecenyl CoA | S 3 hydroxy 5Z dodedecenyl CoA + NAD+ → 3 oxo 5Z dodedecenyl CoA + H+ + NADH | cytosol | - | JMOCGI_03686 or JMOCGI_04797 | -
Acetyl CoA C acyltransferase  cis dec 3 enoyl CoA  C101d3 | CoA + 3 oxo 5Z dodedecenyl CoA → Acetyl-CoA + 1-decanoyl-CoA | cytosol | - | - | -
Decenyl coa cis trans isomerization  cis dec 3 enoyl CoA | 1-decanoyl-CoA → Trans-Dec-2-enoyl-CoA | cytosol | - | JMOCGI_04797 | -
3 hydroxyacyl CoA dehydrogenase  3 oxo  9Z  octadecenyl CoA | S 3 hydroxy 9Z octadecenyl CoA + NAD+ → 3 oxo 9Z octadecenyl CoA + H+ + NADH | cytosol | - | JMOCGI_03686 or JMOCGI_04797 | -
Acetyl CoA C acyltransferase  cis hexadec 7 enoyl CoA | 3 oxo 9Z octadecenyl CoA + CoA → Acetyl-CoA + Cis hexadec 7 enoyl CoA | cytosol | - | - | -
3 hydroxyacyl CoA dehydrogenase  3 oxo  7Z  hexadecenyl CoA | S 3 hydroxy 7Z hexadecenyl CoA + NAD+ → 3 oxo 7Z hexadecenyl CoA + H+ + NADH | cytosol | - | JMOCGI_03686 or JMOCGI_04797 | -
Acetyl CoA C acyltransferase  cis tetradec 5 enoyl CoA | 3 oxo 7Z hexadecenyl CoA + CoA → Acetyl-CoA + Cis tetradec 5 enoyl CoATetradecenoyl CoA n C141d5CoA | cytosol | - | - | -
3 hydroxyacyl CoA dehydrogenase  3 oxo  5Z  tetradecenyl CoA | 3-hydroxy-(5Z)-dodecenoyl-CoA + NAD+ → 3 oxo 5Z tetradecenyl CoA + H+ + NADH | cytosol | - | JMOCGI_03686 or JMOCGI_04797 | -
Acetyl CoA C acyltransferase  cis dodedec 3 enoyl CoA  C121d3 | 3 oxo 5Z tetradecenyl CoA + CoA → Acetyl-CoA + Cis dodedec 3 enoyl CoAdodedecenoyl CoA n C121d3CoA | cytosol | - | - | -
Dodecenyl coa cis trans isomerization  cis dodec 3 enoyl CoA | Cis dodedec 3 enoyl CoAdodedecenoyl CoA n C121d3CoA → Trans-Dodec-2-enoyl-CoA | cytosol | - | JMOCGI_04797 | -
3 hydroxyacyl CoA dehydrogenase  3 oxo  5Z 8Z  tetradec dienyl CoA | S 3 hydroxy 5Z 8Z tetradecedienyl CoA + NAD+ → 3 oxo 5Z 8Z tetradec dienyl CoA + H+ + NADH | cytosol | - | JMOCGI_03686 or JMOCGI_04797 | -
Acetyl CoA C acyltransferase  cis cis dodedec 3 6 dienoyl CoA | 3 oxo 5Z 8Z tetradec dienyl CoA + CoA → Acetyl-CoA + Cis cis dodedec 3 6 dienoyl CoA | cytosol | - | - | -
Cis trans isomerization  cis trans isomerization  3Z 6Z dodec dienoyl CoA | Cis cis dodedec 3 6 dienoyl CoA → Trans cis dodedec 2 6 dienoyl CoA | cytosol | - | JMOCGI_04797 | -
3 hydroxyacyl CoA dehydrogenase  3 oxo  6Z  dodedecenyl CoA | S 3 hydroxy 6Z dodedecenyl CoA + NAD+ → 3 oxo 6Z dodedecenyl CoA + H+ + NADH | cytosol | - | JMOCGI_03686 or JMOCGI_04797 | -
3 hydroxyacyl CoA dehydrogenase  3 oxo  4Z  decenyl CoA | 3 Hydroxy 4Z decenoyl CoA + NAD+ → 3 oxo 4Z decenoyl CoA + H+ + NADH | cytosol | - | JMOCGI_03686 or JMOCGI_04797 | -
Malonyl-CoA Decarboxylase cytoplasmic | H+ + Malonyl CoA → Acetyl-CoA + CO2 | cytosol | 4.1.1.9 | JMOCGI_00760 and JMOCGI_01428 and JMOCGI_01448 | -
PLCD | H2O + Phosphatidyl 1D myo inositol → 1,2-Diacyl-sn-glycerol (dihexadecanoyl, n-C16:0) + H+ + 1D-myo-Inositol 1-phosphate | cytosol | - | - | -
Fatty acid CoA thioesterase  pentanoate | H2O + Pentanoyl-CoA → CoA + H+ + Pentanoate | cytosol | - | JMOCGI_01927 | -
Fatty acid  CoA ligase  pentanoate | ATP + CoA + Pentanoate → AMP + Diphosphate + Pentanoyl-CoA | cytosol | - | - | -

Genes: JMOCGI_04797, JMOCGI_03459, JMOCGI_03814, JMOCGI_00917, JMOCGI_01927, JMOCGI_00939, JMOCGI_01415, JMOCGI_01923, JMOCGI_02469, JMOCGI_02470, JMOCGI_04804, JMOCGI_00228, JMOCGI_00247, JMOCGI_00681, JMOCGI_03686, JMOCGI_00760, JMOCGI_01428, JMOCGI_01448